SRR22360819_bin.26 (ParkinsonLab/Chicken_microbiome): pyruvate fermentation to isobutanol (engineered)
Organism: an organism or community that the file does not name
17 reactions and 2 genes.

- NAD + Ethanol <-> H+ + NADH + Acetaldehyde in the cytosol. Ethanol:NAD+ oxidoreductase (EC 1.1.1.1), encoded by k141_183507_22825_21692.
- NAD + Glycerol <-> H+ + NADH + D-Glyceraldehyde in the cytosol. Glycerol:NAD+ oxidoreductase (EC 1.1.1.1), encoded by k141_105452_2520_1633 or k141_183507_22825_21692.
- NAD + Retinol <-> H+ + NADH + Retinal in the cytosol. Retinol:NAD+ oxidoreductase (EC 1.1.1.1), encoded by k141_183507_22825_21692.
- H+ + NADH + Propanal <-> NAD + Optal in the cytosol. Propane-1,3-diol:NAD+ 1-oxidoreductase (EC 1.1.1.202), encoded by k141_183507_22825_21692.
- NAD + 2-phenylethanol <-> H+ + NADH + alpha-Tolualdehyde in the cytosol. Phenylethylalcohol:NAD+ oxidoreductase (EC 1.1.1.1), encoded by k141_183507_22825_21692.
- NAD + Tyrosol <-> H+ + NADH + 4-Hydroxyphenylacetaldehyde in the cytosol. 4-Hydroxyphenylethanol:NAD+ oxidoreductase (EC 1.1.1.1), encoded by k141_183507_22825_21692.
- NAD + 5beta-Cholestane-3alpha,7alpha,26-triol <-> H+ + NADH + 3alpha,7alpha-Dihydroxy-5beta-cholestan-26-al in the cytosol. rxn03282 (EC 1.1.1.1), encoded by k141_183507_22825_21692.
- NAD + 3,4-Dihydroxyphenylethyleneglycol <-> H+ + NADH + 3,4-Dihydroxymandelaldehyde in the cytosol. 3,4-Dihydroxyphenylethyleneglycol:NAD+ oxidoreductase (EC 1.1.1.1), encoded by k141_183507_22825_21692.
- NAD + Isoamyl alcohol <-> H+ + NADH + 3-Methylbutanal in the cytosol. 3-Methylbutanol:NAD(P) oxidoreductase (EC 1.1.1.1), encoded by k141_183507_22825_21692.
- NAD + 1-Naphthalenemethanol <-> H+ + NADH + 1-Naphthaldehyde in the cytosol. 1-hydroxymethylnaphthalene:NAD+ oxidoreductase (EC 1.1.1.1), encoded by k141_183507_22825_21692.
- NAD + (2-Naphthyl)methanol <-> H+ + NADH + 2-Naphthaldehyde in the cytosol. (2-naphthyl)methanol:NAD+ oxidoreductase (EC 1.1.1.1), encoded by k141_183507_22825_21692.
- H+ + NADH + Chloral hydrate -> H2O + NAD + Trichloroethanol in the cytosol. Trichloroethanol:NAD+ oxidoreductase (EC 1.1.1.1), encoded by k141_183507_22825_21692.
- H+ + NADH + Aldophosphamide <-> NAD + Alcophosphamide in the cytosol. alcophosphamide:NAD+ oxidoreductase (EC 1.1.1.1), encoded by k141_183507_22825_21692.
- NAD + 2-Phenyl-1,3-propanediol monocarbamate <-> H+ + NADH + 3-Carbamoyl-2-phenylpropionaldehyde in the cytosol. 2-phenyl-1,3-propanediol monocarbamate:NAD+ oxidoreductase (EC 1.1.1.1), encoded by k141_183507_22825_21692.
- NAD + 4-Hydroxy-5-phenyltetrahydro-1,3-oxazin-2-one <-> H+ + NADH + 5-Phenyl-1,3-oxazinane-2,4-dione in the cytosol. 4-hydroxy-5-phenyltetrahydro-1,3-oxazin-2-one:NAD+ oxidoreductase (EC 1.1.1.1), encoded by k141_183507_22825_21692.
- NAD + trans-3-Chloro-2-propene-1-ol <-> H+ + NADH + 3-Chloroallyl aldehyde in the cytosol. trans-3-Chloro-2-propene-1-ol:NAD+ oxidoreductase (EC 1.1.1.1), encoded by k141_183507_22825_21692.
- NAD + cis-3-Chloro-2-propene-1-ol <-> H+ + NADH + cis-3-Chloroallyl aldehyde in the cytosol. cis-3-Chloro-2-propene-1-ol:NAD+ oxidoreductase (EC 1.1.1.1), encoded by k141_183507_22825_21692.

Genes: k141_183507_22825_21692, k141_105452_2520_1633